One subsystem of 2702.473 (emmamglass/bacterialvaginosis_interactions), a genome-scale metabolic model of Gardnerella vaginalis: 11 reactions and 11 genes.
The model file names no subsystems; reactions are grouped by the subsystem or pathway that their identifiers have in BiGG, VMH, KEGG or MetaCyc, so a group may be only a fragment of its pathway.
Identifiers like blo:BL0493 are KEGG genes, often of other species, which seem to stand in for this genome's matching genes.

1. Aspartate Kinase, EC 2.7.2.4
   ATP + L-Aspartate <=> 4-Phospho-L-aspartate + ADP  (cytosol)
   Genes: blo:BL0493 or gvg:HMPREF0421_20042

2. Aspartate-Semialdehyde Dehydrogenase, EC 1.2.1.11
   NADPH + H+ + 4-Phospho-L-aspartate <=> L-Aspartate4-semialdehyde + NADP + Phosphate  (cytosol)
   Genes: gva:HMPREF0424_0130 or kci:CKCE_0405

3. Homoserine Dehydrogenase, EC 1.1.1.3
   L-Homoserine + NAD <=> NADH + H+ + L-Aspartate4-semialdehyde  (cytosol)
   Genes: gva:HMPREF0424_1231

4. Homoserine Dehydrogenase, EC 1.1.1.3
   NADP + L-Homoserine <=> NADPH + H+ + L-Aspartate4-semialdehyde  (cytosol)
   Genes: gva:HMPREF0424_1231

5. L-O-Phosphoserine phosphohydrolase, EC 3.1.3.3
   phosphoserine + H2O => Phosphate + L-Serine  (cytosol)
   Genes: gva:HMPREF0424_0898

6. 5,10-Methylenetetrahydrofolate:glycine hydroxymethyltransferase, EC 2.1.2.1
   L-Serine + Tetrahydrofolate <=> H2O + Glycine + 5-10-Methylenetetrahydrofolate  (cytosol)
   Genes: emt:CPZ25_004365

7. L-Serine Ammonia-Lyase, EC 4.2.1.13, 4.3.1.17, 4.3.1.19
   L-Serine => NH3 + Pyruvate  (cytosol)
   Genes: gva:HMPREF0424_0569

8. L-Serine Hydro-Lyase [Adding 1-C-(Indol-3-Yl)Glycerol 3-Phosphate; L-Tryptophan And Glyceraldehyde-3-Phosphate-Forming], EC 4.2.1.20
   L-Serine + Indoleglycerol phosphate <=> L-Tryptophan + H2O + Glyceraldehyde3-phosphate  (cytosol)

9. Creatine amidinohydrolase, EC 3.5.3.3
   Creatine + H2O => Urea + Sarcosine  (cytosol)
   Genes: bph:Bphy_6284

10. ATP:L-homoserine O-phosphotransferase, EC 2.7.1.39
   ATP + L-Homoserine => ADP + H+ + O-Phospho-L-homoserine  (cytosol)
   Genes: gva:HMPREF0424_1230

11. O-Phospho-L-homoserine phospho-lyase (adding water), EC 4.2.3.1, 4.2.99.2
   O-Phospho-L-homoserine + H2O => L-Threonine + Phosphate  (cytosol)
   Genes: gva:HMPREF0424_1019

Genes: emt:CPZ25_004365, blo:BL0493, gvg:HMPREF0421_20042, gva:HMPREF0424_1019, gva:HMPREF0424_0130, kci:CKCE_0405, gva:HMPREF0424_0898, gva:HMPREF0424_1231, bph:Bphy_6284, gva:HMPREF0424_1230, gva:HMPREF0424_0569

Subsystem: Glycine, serine and threonine metabolism